One subsystem of SRR9220035.asm1 (Gibbons-Lab/2021_microbiome_course_data), a genome-scale metabolic model of an organism or community that the file does not name: 162 reactions and 127 genes.
The model file names no subsystems; reactions are grouped by the subsystem or pathway that their identifiers have in BiGG, VMH, KEGG or MetaCyc, so a group may be only a fragment of its pathway.

- 2-Phosphoglycolate [extracellular space] + H+ [extracellular space] <=> 2-Phosphoglycolate [cytosol] + H+ [cytosol]. 2 Phosphoglycolate transport inout via proton symport, no gene assigned.
- 3 methylbutanoic acid [cytosol] + H+ [cytosol] <=> 3 methylbutanoic acid [extracellular space] + H+ [extracellular space]. 3 methylbutanoic acid transport H symport, no gene assigned.
- 4-Hydroxy-benzyl alcohol [extracellular space] <=> 4-Hydroxy-benzyl alcohol [cytosol]. MNXR68734, no gene assigned.
- Trans 4 Hydroxy L proline [extracellular space] <=> Trans 4 Hydroxy L proline [cytosol]. Trans-4-Hydroxy-L-proline transport (transport mechanism unknown - evidence from biolog data), no gene assigned.
- Acetoacetate [extracellular space] <=> Acetoacetate [cytosol]. Acetoacetate transport (transport mechanism unknown - evidence from biolog data), no gene assigned.
- N-Acetyl-D-glucosamine [extracellular space] + Phosphoenolpyruvate [cytosol] => N-Acetyl-D-glucosamine 6-phosphate [cytosol] + Pyruvate [cytosol]. N-Acetyl-D-glucosamine transport via PEP:Pyr PTS, encoded by k141_31_1135 or k141_31_938 or (k141_31_1135 and k141_31_938).
- D-Galactose [extracellular space] + Phosphoenolpyruvate [cytosol] <=> D-Galactose 6-phosphate [cytosol] + Pyruvate [cytosol]. Galactose transport via PTS, encoded by k141_31_1135.
- L-Alanine [extracellular space] + ATP [cytosol] + H2O [cytosol] => ADP [cytosol] + L-Alanine [cytosol] + H+ [cytosol] + Phosphate [cytosol]. L-alanine transport via ABC system, encoded by k141_31_463 or k141_31_697 or k141_31_698 or k141_31_818 or (k141_31_841 and k141_31_842 and k141_31_843 and k141_31_844).
- Arbutin 6-phosphate [extracellular space] <=> Arbutin 6-phosphate [cytosol]. ARBT6Pt, no gene assigned.
- Arbutin [extracellular space] + Phosphoenolpyruvate [cytosol] => Arbutin 6-phosphate [cytosol] + Pyruvate [cytosol]. Arbutin transport via PEPPyr PTS, encoded by k141_31_1135 or (k141_31_1135 and k141_31_938).
- L-Arabinose [extracellular space] + ATP [cytosol] + H2O [cytosol] => ADP [cytosol] + L-Arabinose [cytosol] + H+ [cytosol] + Phosphate [cytosol]. L-arabinose transport via ABC system (EC 3.6.3.17), encoded by k141_13_132 and k141_13_78 and k141_13_79.
- L-Arabinose [extracellular space] + H+ [extracellular space] => L-Arabinose [cytosol] + H+ [cytosol]. L-arabinose transport via proton symport, encoded by k141_13_79 or k141_24_44.
- L-Ascorbate [extracellular space] + Phosphoenolpyruvate [cytosol] => L-ascorbate-6-phosphate [cytosol] + Pyruvate [cytosol]. L-ascorbate transport via PEP:Pyr PTS, encoded by k141_31_1135.
- L-Asparagine [extracellular space] + H+ [extracellular space] => L-Asparagine [cytosol] + H+ [cytosol]. L asparagine reversible transport via proton symport, encoded by k141_28_69.
- L-Aspartate [extracellular space] + ATP [cytosol] + H2O [cytosol] => ADP [cytosol] + L-Aspartate [cytosol] + H+ [cytosol] + Phosphate [cytosol]. L-aspartate transport via ABC system (EC 3.6.3.21), encoded by k141_31_463 or k141_31_696 or k141_31_697 or k141_31_698 or k141_31_818 or (k141_31_697 and k141_31_698).
- L-Aspartate [extracellular space] + H+ [extracellular space] => L-Aspartate [cytosol] + H+ [cytosol]. L aspartate reversible transport via proton symport, encoded by k141_28_69.
- Beta-Alanine [extracellular space] + H+ [extracellular space] => Beta-Alanine [cytosol] + H+ [cytosol]. Beta Alanine transport in via proton symport, encoded by k141_13_146.
- ATP [cytosol] + Biotin [extracellular space] + H2O [cytosol] => ADP [cytosol] + Biotin [cytosol] + H+ [cytosol] + Phosphate [cytosol]. Biotin ABC transporter, encoded by k141_31_214 and k141_31_667.
- Benzaldehyde [cytosol] <=> Benzaldehyde [extracellular space]. Benzaldehyde transport, no gene assigned.
- ATP [cytosol] + Calcium [cytosol] + H2O [cytosol] => ADP [cytosol] + Calcium [extracellular space] + H+ [cytosol] + Phosphate [cytosol]. Calcium efflux  via ABC system (EC 3.6.3.8), encoded by k141_9_2.
- ATP [cytosol] + Cadmium [cytosol] + H2O [cytosol] => ADP [cytosol] + Cadmium [extracellular space] + H+ [cytosol] + Phosphate [cytosol]. Cadmium transport out via ABC system (EC 3.6.3.3, 3.6.3.46), encoded by k141_13_21 or k141_28_67.
- ATP [cytosol] + Cellobiose [extracellular space] + H2O [cytosol] => ADP [cytosol] + Cellobiose [cytosol] + H+ [cytosol] + Phosphate [cytosol]. Cellobiose transport via ATP transporter, encoded by (k141_31_1007 and k141_31_1008) or (k141_31_1005 and k141_31_1008 and k141_31_1009).
- ATP [cytosol] + Choline [extracellular space] + H2O [cytosol] => ADP [cytosol] + Choline [cytosol] + H+ [cytosol] + Phosphate [cytosol]. Choline transport via ABC system, encoded by k141_31_136 or k141_31_367.
- Cytosine [extracellular space] + H+ [extracellular space] => Cytosine [cytosol] + H+ [cytosol]. Cytosine transport in via proton symport, no gene assigned.
- ATP [cytosol] + L-Cysteine [extracellular space] + H2O [cytosol] => ADP [cytosol] + L-Cysteine [cytosol] + H+ [cytosol] + Phosphate [cytosol]. L-cysteine transport via ABC system (EC 3.6.3.21), encoded by k141_31_463 or k141_31_697 or k141_31_698 or k141_31_818 or (k141_31_698 and k141_31_790).
- D-Alanine [extracellular space] + H+ [extracellular space] => D-Alanine [cytosol] + H+ [cytosol]. D-alanine transport via proton symport, encoded by k141_28_93 or k141_31_1236.
- Dextrin [extracellular space] + H+ [extracellular space] => Dextrin [cytosol] + H+ [cytosol]. Dextrin transport in via proton symport, no gene assigned.
- Ala L asp L [extracellular space] + ATP [cytosol] + H2O [cytosol] => ADP [cytosol] + Ala L asp L [cytosol] + H+ [cytosol] + Phosphate [cytosol]. Dipeptide transport via ABC system  ala asp, encoded by k141_31_1008 and k141_31_119 and k141_31_92.
- ATP [cytosol] + Gly glu L [extracellular space] + H2O [cytosol] => ADP [cytosol] + Gly glu L [cytosol] + H+ [cytosol] + Phosphate [cytosol]. Dipeptide transport via ABC system  gly glu, encoded by k141_31_1008 and k141_31_119 and k141_31_92.
- ATP [cytosol] + H2O [cytosol] + Met L ala L C8H16N2O3S [extracellular space] => ADP [cytosol] + H+ [cytosol] + Met L ala L C8H16N2O3S [cytosol] + Phosphate [cytosol]. Dipeptide transport via ABC system  met ala, encoded by k141_31_1008 and k141_31_119 and k141_31_92.
- ATP [cytosol] + Gly asp L [extracellular space] + H2O [cytosol] => ADP [cytosol] + Gly asp L [cytosol] + H+ [cytosol] + Phosphate [cytosol]. Dipeptide transport via ABC system  gly asp, encoded by k141_31_1008 and k141_31_119 and k141_31_92.
- ATP [cytosol] + Gly pro L C7H12N2O3 [extracellular space] + H2O [cytosol] => ADP [cytosol] + Gly pro L C7H12N2O3 [cytosol] + H+ [cytosol] + Phosphate [cytosol]. Dipeptide transport via ABC system  gly pro L, encoded by k141_31_1008 and k141_31_119 and k141_31_92.
- ATP [cytosol] + Cys Gly [extracellular space] + H2O [cytosol] => ADP [cytosol] + Cys Gly [cytosol] + H+ [cytosol] + Phosphate [cytosol]. Dipeptide transport via ABC system  cgly, encoded by k141_31_1008 and k141_31_119 and k141_31_92.
- Ala L glu L [extracellular space] + ATP [cytosol] + H2O [cytosol] => ADP [cytosol] + Ala L glu L [cytosol] + H+ [cytosol] + Phosphate [cytosol]. Dipeptide transport via ABC system  ala glu, encoded by k141_31_1008 and k141_31_119 and k141_31_92.
- ATP [cytosol] + Gly asn L [extracellular space] + H2O [cytosol] => ADP [cytosol] + Gly asn L [cytosol] + H+ [cytosol] + Phosphate [cytosol]. Dipeptide transport via ABC system  gly asn, encoded by k141_31_1008 and k141_31_119 and k141_31_92.
- 5'-deoxyribose [cytosol] => 5'-deoxyribose [extracellular space]. 5-Deoxy-D-ribose transport by diffusion, no gene assigned.
- H+ [extracellular space] + D-Serine [extracellular space] => H+ [cytosol] + D-Serine [cytosol]. D-serine transport via proton symport, encoded by k141_28_69 or k141_28_93 or k141_31_1236.
- 1-deoxy-D-xylulose [extracellular space] <=> 1-deoxy-D-xylulose [periplasm]. 1-deoxy-d-xyluose transport, no gene assigned.
- ATP [cytosol] + Fe2+ [extracellular space] + H2O [cytosol] => ADP [cytosol] + Fe2+ [cytosol] + H+ [cytosol] + Phosphate [cytosol]. Iron (II) transport via ABC system, encoded by k141_31_266 or k141_31_326 or k141_31_585 or k141_31_658.
- ATP [cytosol] + Iron (Fe3+) [extracellular space] + H2O [cytosol] => ADP [cytosol] + Iron (Fe3+) [cytosol] + H+ [cytosol] + Phosphate [cytosol]. Iron (III) transport via ABC system (EC 3.6.3.30), encoded by k141_13_215 or k141_31_1094 or k141_31_136 or k141_31_486 or k141_31_826.
- Iron (Fe3+) [extracellular space] <=> Iron (Fe3+) [cytosol]. Ferric iron uptake, plasma membrane, encoded by k141_31_1226.
- ATP [cytosol] + 2 Citrate [extracellular space] + Iron (Fe3+) [extracellular space] + H2O [cytosol] => ADP [cytosol] + 2 Citrate [cytosol] + Iron (Fe3+) [cytosol] + H+ [cytosol] + Phosphate [cytosol]. Iron  III  dicitrate transport via ABC system, encoded by k141_31_585.
- D-Fructose [extracellular space] + Phosphoenolpyruvate [cytosol] => D-Fructose 1-phosphate [cytosol] + Pyruvate [cytosol]. D-fructose transport via PEP:Pyr PTS, encoded by k141_31_1135.
- Galactitol [extracellular space] + Phosphoenolpyruvate [cytosol] => Galactitol 1-phosphate [cytosol] + Pyruvate [cytosol]. Galactitol transport via PEP:Pyr PTS, encoded by k141_31_1135.
- ATP [cytosol] + D-Galactose [extracellular space] + H2O [cytosol] => ADP [cytosol] + D-Galactose [cytosol] + H+ [cytosol] + Phosphate [cytosol]. D-galactose transport via ABC system (EC 3.6.3.17), encoded by k141_13_263 or k141_31_686.
- D-Galactose [extracellular space] + H+ [extracellular space] => D-Galactose [cytosol] + H+ [cytosol]. D galactose transport in via proton symport, encoded by k141_13_267.
- D-Glucosamine [extracellular space] + Phosphoenolpyruvate [cytosol] => D-Glucosamine 6-phosphate [cytosol] + Pyruvate [cytosol]. D-glucosamine transport via PEP:Pyr PTS, encoded by k141_31_1135 or k141_31_938.
- ATP [cytosol] + D-Glucose [extracellular space] + H2O [cytosol] => ADP [cytosol] + D-Glucose [cytosol] + H+ [cytosol] + Phosphate [cytosol]. D-glucose transport via ABC system (EC 3.6.3.17), encoded by k141_13_263 or (k141_13_78 and k141_13_79) or (k141_13_252 and k141_13_78 and k141_25_18) or (k141_25_18 and k141_31_1166 and k141_31_1196).
- D-Glucose [extracellular space] + Phosphoenolpyruvate [cytosol] => D-Glucose 6-phosphate [cytosol] + Pyruvate [cytosol]. D-glucose transport via PEP:Pyr PTS, encoded by k141_31_1135 or k141_31_938 or (k141_31_1135 and k141_31_938).
- ATP [cytosol] + L-Glutamine [extracellular space] + H2O [cytosol] => ADP [cytosol] + L-Glutamine [cytosol] + H+ [cytosol] + Phosphate [cytosol]. L-glutamine transport via ABC system (EC 3.6.3.21), encoded by k141_31_463 or k141_31_697 or k141_31_698 or k141_31_777 or k141_31_818 or (k141_31_695 and k141_31_777) or (k141_31_697 and k141_31_698) or (k141_31_791 and k141_31_818) or (k141_31_694 and k141_31_695 and k141_31_696 and k141_31_791) or (k141_31_697 and k141_31_789 and k141_31_791 and k141_31_792).
- ATP [cytosol] + Beta-1,3/1,4-glucan (Barley, n=6, Glc beta1->3,4 Glc) [extracellular space] + H2O [cytosol] => ADP [cytosol] + Beta-1,3/1,4-glucan (Barley, n=6, Glc beta1->3,4 Glc) [cytosol] + H+ [cytosol] + Phosphate [cytosol]. Glucan transport via ATP transporter, encoded by k141_31_1008 and k141_31_1009 and k141_31_552.
- ATP [cytosol] + Beta-1,3/1,4-glucan (Barley, n=4, Glc beta1->3,4 Glc) [extracellular space] + H2O [cytosol] => ADP [cytosol] + Beta-1,3/1,4-glucan (Barley, n=4, Glc beta1->3,4 Glc) [cytosol] + H+ [cytosol] + Phosphate [cytosol]. Glucan transport via ATP transporter, encoded by k141_31_1008 and k141_31_1009 and k141_31_552.
- ATP [cytosol] + L-Glutamate [extracellular space] + H2O [cytosol] => ADP [cytosol] + L-Glutamate [cytosol] + H+ [cytosol] + Phosphate [cytosol]. L-glutamate transport via ABC system (EC 3.6.3.21), encoded by k141_31_463 or k141_31_696 or k141_31_697 or k141_31_698 or k141_31_818 or (k141_31_697 and k141_31_698).
- ATP [cytosol] + Glycine betaine [extracellular space] + H2O [cytosol] => ADP [cytosol] + Glycine betaine [cytosol] + H+ [cytosol] + Phosphate [cytosol]. Glycine betaine transport via ABC system, encoded by k141_31_136 or k141_31_220 or k141_31_367 or (k141_31_185 and k141_31_186) or (k141_31_185 and k141_31_220).
- ATP [cytosol] + Glycerol 3-phosphate [extracellular space] + H2O [cytosol] => ADP [cytosol] + Glycerol 3-phosphate [cytosol] + H+ [cytosol] + Phosphate [cytosol]. Sn-Glycerol 3-phosphate transport via ABC system (EC 3.6.3.20), encoded by (k141_25_18 and k141_31_1195 and k141_31_857) or (k141_26_10 and k141_31_1195 and k141_31_1198).
- ATP [cytosol] + Glycine [periplasm] + H2O [cytosol] => ADP [cytosol] + Glycine [cytosol] + H+ [cytosol] + Phosphate [cytosol]. Glycine transport via ABC system, encoded by (k141_31_696 and k141_31_791 and k141_31_819) or (k141_31_841 and k141_31_842 and k141_31_843 and k141_31_844).
- ATP [cytosol] + Reduced glutathione [extracellular space] + H2O [cytosol] => ADP [cytosol] + Reduced glutathione [cytosol] + H+ [cytosol] + Phosphate [cytosol]. Glutathione transport, encoded by k141_31_92 or (k141_31_121 and k141_31_92) or (k141_31_122 and k141_31_92) or (k141_31_697 and k141_31_698) or (k141_31_698 and k141_31_790) or (k141_31_121 and k141_31_122 and k141_31_92).
- Hydrogen sulfide [cytosol] <=> Hydrogen sulfide [extracellular space]. H2s transport (diffusion), spontaneous (no gene).
- Hydrogen [cytosol] <=> Hydrogen [extracellular space]. Hydrogen transport, no gene assigned.
- ATP [cytosol] + H2O [cytosol] + L-Histidine [extracellular space] => ADP [cytosol] + H+ [cytosol] + L-Histidine [cytosol] + Phosphate [cytosol]. L-histidine transport via ABC system (EC 3.6.3.21), encoded by k141_31_463 or k141_31_693 or k141_31_697 or k141_31_698 or k141_31_818.
- H+ [extracellular space] + L-Histidine [extracellular space] => H+ [cytosol] + L-Histidine [cytosol]. L histidine reversible transport via proton symport, encoded by k141_13_146.
- 4-Amino-5-hydroxymethyl-2-methylpyrimidine [extracellular space] + ATP [cytosol] + H2O [cytosol] => 4-Amino-5-hydroxymethyl-2-methylpyrimidine [cytosol] + ADP [cytosol] + H+ [cytosol] + Phosphate [cytosol]. Hydroxymethl pyrimidine phosphate ABC transport, encoded by k141_31_226 and k141_31_227.
- ATP [cytosol] + H2O [cytosol] + L-Isoleucine [extracellular space] => ADP [cytosol] + H+ [cytosol] + L-Isoleucine [cytosol] + Phosphate [cytosol]. L-isoleucine transport via ABC system, encoded by k141_31_463 or k141_31_697 or k141_31_698 or k141_31_818 or (k141_31_841 and k141_31_842 and k141_31_843 and k141_31_844).
- H+ [extracellular space] + L-Isoleucine [extracellular space] => H+ [cytosol] + L-Isoleucine [cytosol]. L isoleucine reversible transport via proton symport, encoded by k141_31_621 or (k141_31_620 and k141_31_621).
- Myo-Inositol [extracellular space] <=> Myo-Inositol [cytosol]. Myo-Inositol transport (transport mechanism unknown - evidence from biolog data), no gene assigned.
- ATP [cytosol] + H2O [cytosol] + Myo-Inositol [extracellular space] => ADP [cytosol] + H+ [cytosol] + Myo-Inositol [cytosol] + Phosphate [cytosol]. Inositol transport in via ABC transport, encoded by k141_13_251 and k141_25_18.
- H+ [extracellular space] + Myo-Inositol [extracellular space] => H+ [cytosol] + Myo-Inositol [cytosol]. Inositol transport in via proton symport, encoded by k141_31_111.
- ATP [cytosol] + H2O [cytosol] + Lactose [extracellular space] => ADP [cytosol] + H+ [cytosol] + Lactose [cytosol] + Phosphate [cytosol]. Lactose transport via ABC system (import), encoded by (k141_13_78 and k141_13_79) or (k141_31_1005 and k141_31_1009).
- L-Cysteate [extracellular space] + ATP [cytosol] + H2O [cytosol] => L-Cysteate [cytosol] + ADP [cytosol] + H+ [cytosol] + Phosphate [cytosol]. Cysteate transport via ABC system, encoded by k141_31_871.
- ATP [cytosol] + H2O [cytosol] + L-Leucine [extracellular space] => ADP [cytosol] + H+ [cytosol] + L-Leucine [cytosol] + Phosphate [cytosol]. L-leucine transport via ABC system, encoded by k141_31_463 or k141_31_697 or k141_31_698 or k141_31_818 or (k141_31_841 and k141_31_842 and k141_31_843 and k141_31_844).
- L-Leucine [periplasm] + Sodium [periplasm] <=> L-Leucine [cytosol] + Sodium [cytosol]. L-leucine transport in via sodium symport, no gene assigned.
- H+ [extracellular space] + L-Leucine [extracellular space] => H+ [cytosol] + L-Leucine [cytosol]. L leucine reversible transport via proton symport, encoded by k141_31_621 or k141_31_799 or (k141_31_620 and k141_31_621).
- H+ [extracellular space] + Lipoate [extracellular space] => H+ [cytosol] + Lipoate [cytosol]. Lipoate transport via proton symport, encoded by k141_13_50.
- ATP [cytosol] + H2O [cytosol] + Laminaribiose [extracellular space] => ADP [cytosol] + H+ [cytosol] + Laminaribiose [cytosol] + Phosphate [cytosol]. Laminoribiose transport via ABC-transporter, encoded by k141_13_263 or (k141_31_1005 and k141_31_1008 and k141_31_1009).
- ATP [cytosol] + H2O [cytosol] + Maltoheptaose [extracellular space] => ADP [cytosol] + H+ [cytosol] + Maltoheptaose [cytosol] + Phosphate [cytosol]. MALTHPabc, encoded by k141_25_18 and k141_31_1166 and k141_31_1196.
- ATP [cytosol] + H2O [cytosol] + Maltohexaose [extracellular space] => ADP [cytosol] + H+ [cytosol] + Maltohexaose [cytosol] + Phosphate [cytosol]. Maltohexaose transport via ABC system, encoded by k141_13_252 and k141_25_18 and k141_30_8.
- ATP [cytosol] + H2O [cytosol] + Maltotriose [extracellular space] => ADP [cytosol] + H+ [cytosol] + Maltotriose [cytosol] + Phosphate [cytosol]. Maltotriose transport via ABC system (EC 3.6.3), encoded by k141_13_263 or k141_30_8 or (k141_13_252 and k141_25_18 and k141_30_8).
- ATP [cytosol] + H2O [cytosol] + Maltose [extracellular space] => ADP [cytosol] + H+ [cytosol] + Maltose [cytosol] + Phosphate [cytosol]. Maltose transport via ABC system (EC 3.6.3.19), encoded by k141_13_263 or k141_25_18 or k141_30_8 or (k141_13_252 and k141_30_8) or (k141_13_78 and k141_13_79) or (k141_13_78 and k141_31_857) or (k141_13_85 and k141_31_1196) or (k141_30_15 and k141_31_1167) or (k141_31_1195 and k141_31_1196) or (k141_13_252 and k141_13_78 and k141_25_18) or (k141_25_18 and k141_31_1166 and k141_31_1196).
- Maltose [extracellular space] + Phosphoenolpyruvate [cytosol] => Maltose 6'-phosphate [cytosol] + Pyruvate [cytosol]. Maltose transport via PEP:Pyr PTS, encoded by k141_31_1135 or k141_31_938 or (k141_31_1135 and k141_31_938).
- D-Malate [extracellular space] <=> D-Malate [cytosol]. D-Malate transport (transport mechanism unknown - evidence from biolog data), no gene assigned.
- ATP [cytosol] + H2O [cytosol] + Mannobiose (beta-1,4) [extracellular space] => ADP [cytosol] + H+ [cytosol] + Mannobiose (beta-1,4) [cytosol] + Phosphate [cytosol]. Mannobiose transport via ABC transporter, encoded by (k141_31_1007 and k141_31_1008) or (k141_31_1007 and k141_31_1008 and k141_31_119).
- ATP [cytosol] + H2O [cytosol] + Mannotriose (beta-1,4) [extracellular space] => ADP [cytosol] + H+ [cytosol] + Mannotriose (beta-1,4) [cytosol] + Phosphate [cytosol]. Mannotriose transport via ABC transporter, encoded by k141_31_1007 and k141_31_1008.
- D-Mannose [extracellular space] + Phosphoenolpyruvate [cytosol] => D-Mannose 6-phosphate [cytosol] + Pyruvate [cytosol]. D-mannose transport via PEP:Pyr PTS, encoded by k141_31_1135 or (k141_31_1135 and k141_31_938).
- ATP [cytosol] + H2O [cytosol] + Melibiose [extracellular space] => ADP [cytosol] + H+ [cytosol] + Melibiose [cytosol] + Phosphate [cytosol]. Melibiose transport via ABC system (import), encoded by k141_13_263.
- ATP [cytosol] + H2O [cytosol] + D-Methionine [extracellular space] => ADP [cytosol] + H+ [cytosol] + D-Methionine [cytosol] + Phosphate [cytosol]. D-methionine transport via ABC system, encoded by (k141_31_185 and k141_31_187 and k141_31_786) or (k141_31_185 and k141_31_786 and k141_31_787) or (k141_31_187 and k141_31_785 and k141_31_786) or (k141_31_696 and k141_31_792 and k141_31_819).
- ATP [cytosol] + H2O [cytosol] + L-Methionine Sulfoxide [extracellular space] => ADP [cytosol] + H+ [cytosol] + L-Methionine Sulfoxide [cytosol] + Phosphate [cytosol]. L-Methionine S-oxide transport via ABC system, encoded by k141_31_187 and k141_31_785.
- ATP [cytosol] + H2O [cytosol] + L-methionine-R-sulfoxide [extracellular space] => ADP [cytosol] + H+ [cytosol] + L-methionine-R-sulfoxide [cytosol] + Phosphate [cytosol]. L-Methionine R-oxide transport via ABC system, encoded by k141_31_187 and k141_31_785.
- ATP [cytosol] + H2O [cytosol] + L methionine R oxide [extracellular space] => ADP [cytosol] + H+ [cytosol] + L methionine R oxide [cytosol] + Phosphate [cytosol]. L methionine R oxide transport via ABC system, encoded by (k141_31_185 and k141_31_187 and k141_31_786) or (k141_31_696 and k141_31_792 and k141_31_819).
- ATP [cytosol] + H2O [cytosol] + L Methionine S oxide [extracellular space] => ADP [cytosol] + H+ [cytosol] + L Methionine S oxide [cytosol] + Phosphate [cytosol]. L methionine S oxide transport via ABC system, encoded by (k141_31_185 and k141_31_187 and k141_31_786) or (k141_31_696 and k141_31_792 and k141_31_819).
- ATP [cytosol] + H2O [cytosol] + L-Methionine [extracellular space] => ADP [cytosol] + H+ [cytosol] + L-Methionine [cytosol] + Phosphate [cytosol]. L-methionine transport via ABC system, encoded by k141_31_463 or k141_31_697 or k141_31_698 or k141_31_818 or (k141_31_185 and k141_31_187) or (k141_31_185 and k141_31_787) or (k141_31_185 and k141_31_187 and k141_31_786) or (k141_31_185 and k141_31_786 and k141_31_787) or (k141_31_187 and k141_31_785 and k141_31_786) or (k141_31_696 and k141_31_792 and k141_31_819).
- D-Mannitol 1-phosphate [extracellular space] <=> D-Mannitol 1-phosphate [cytosol]. D-Mannitol 1-phosphate transport (transport mechanism unknown - evidence from biolog data), no gene assigned.
- D-Mannitol [extracellular space] + Phosphoenolpyruvate [cytosol] => D-Mannitol 1-phosphate [cytosol] + Pyruvate [cytosol]. Mannitol transport via PEP:Pyr PTS, encoded by k141_31_1135.
- ATP [cytosol] + H2O [cytosol] + Methanesulfonate [extracellular space] => ADP [cytosol] + H+ [cytosol] + Methanesulfonate [cytosol] + Phosphate [cytosol]. Methanesulfonate transport via ABC system, encoded by k141_31_871.
- 2 H+ [extracellular space] + Sodium [cytosol] => 2 H+ [cytosol] + Sodium [extracellular space]. Sodium proton antiporter (H:NA is 2), encoded by k141_28_95 or (k141_28_95 and k141_31_651).
- H+ [extracellular space] + L-Phenylalanine [extracellular space] => H+ [cytosol] + L-Phenylalanine [cytosol]. L phenylalanine reversible transport via proton symport, encoded by k141_28_69 or (k141_28_93 and k141_31_1012).
- ATP [cytosol] + H2O [cytosol] + Phosphate [extracellular space] => ADP [cytosol] + H+ [cytosol] + 2 Phosphate [cytosol]. Phosphate transport via ABC system (EC 3.6.3.27), encoded by k141_31_1028 or k141_31_1029 or k141_31_1030 or (k141_31_1028 and k141_31_1029) or (k141_31_1028 and k141_31_1030) or (k141_31_1028 and k141_31_1029 and k141_31_1030) or (k141_31_1028 and k141_31_1029 and k141_31_1031) or (k141_31_1028 and k141_31_1029 and k141_31_1030 and k141_31_1031).
- Propanoyl phosphate [extracellular space] <=> Propanoyl phosphate [cytosol]. Propanoyl phosphate transport (transport mechanism unknown - evidence from biolog data), no gene assigned.
- ATP [cytosol] + H2O [cytosol] + Diphosphate [extracellular space] => ADP [cytosol] + H+ [cytosol] + Phosphate [cytosol] + Diphosphate [cytosol]. Diphosphate transport in via ABC system, encoded by k141_31_1028.
- ATP [cytosol] + H2O [cytosol] + Proline-histidine-glutamine tripeptide [extracellular space] => ADP [cytosol] + H+ [cytosol] + Phosphate [cytosol] + Proline-histidine-glutamine tripeptide [cytosol]. Tripeptide Opp3 transport, encoded by k141_31_121 and k141_31_122 and k141_31_123 and k141_31_806.
- ATP [cytosol] + H2O [cytosol] + L-Proline [extracellular space] => ADP [cytosol] + H+ [cytosol] + Phosphate [cytosol] + L-Proline [cytosol]. L-proline transport via ABC system, encoded by k141_31_20 or k141_31_463 or k141_31_697 or k141_31_698 or k141_31_818 or (k141_31_185 and k141_31_186) or (k141_31_185 and k141_31_220).
- ATP [cytosol] + H2O [cytosol] + Putrescine [extracellular space] => ADP [cytosol] + H+ [cytosol] + Phosphate [cytosol] + Putrescine [cytosol]. Putrescine transport via ABC system (EC 3.6.3.31), encoded by k141_13_215 or k141_31_1220 or k141_31_534 or k141_31_826 or (k141_13_84 and k141_31_667) or (k141_13_85 and k141_25_8) or (k141_31_1195 and k141_31_826).
- Agmatine [periplasm] + Putrescine [cytosol] <=> Agmatine [cytosol] + Putrescine [periplasm]. Agmatine/putrescine antiporter (periplasm), encoded by k141_28_93.
- H+ [extracellular space] + Riboflavin C17H20N4O6 [extracellular space] => H+ [cytosol] + Riboflavin C17H20N4O6 [cytosol]. Riboflavin transport in via proton symport, encoded by k141_31_214 and k141_31_667.
- L-Rhamnose [extracellular space] <=> L-Rhamnose [cytosol]. L-Rhamnose transport (transport mechanism unknown - evidence from biolog data), no gene assigned.
- ATP [cytosol] + H2O [cytosol] + L-Rhamnose [extracellular space] => ADP [cytosol] + H+ [cytosol] + Phosphate [cytosol] + L-Rhamnose [cytosol]. L-rhamnose transport (ATP-dependent), encoded by k141_29_2 and k141_31_122 and k141_31_123 and k141_31_92.
- ATP [cytosol] + H2O [cytosol] + Serine-glutamine-glycine tripeptide [extracellular space] => ADP [cytosol] + H+ [cytosol] + Phosphate [cytosol] + Serine-glutamine-glycine tripeptide [cytosol]. Tripeptide transport, encoded by k141_31_121 and k141_31_122 and k141_31_123 and k141_31_806.
- ATP [cytosol] + H2O [cytosol] + L-Serine [periplasm] => ADP [cytosol] + H+ [cytosol] + Phosphate [cytosol] + L-Serine [cytosol]. L-serine transport via ABC system (periplasm), encoded by k141_31_841 and k141_31_842 and k141_31_843 and k141_31_844.
- H+ [extracellular space] + L-Serine [extracellular space] => H+ [cytosol] + L-Serine [cytosol]. L serine reversible transport via proton symport, encoded by k141_28_69 or k141_28_93 or k141_31_1236.
- H+ [extracellular space] + Shikimate [extracellular space] => H+ [cytosol] + Shikimate [cytosol]. SKMt2, encoded by k141_28_86.
- ATP [cytosol] + H2O [cytosol] + Iron bound extracellular staphyloferrin B [extracellular space] => ADP [cytosol] + Fe2+ [cytosol] + H+ [cytosol] + Phosphate [cytosol] + Staphyloferrin B [cytosol]. Siderophore Mediated Iron Acquisition: Staphyloferrin A transport via ABC, encoded by k141_31_585.
- Staphyloferrin B [cytosol] => Staphyloferrin B [extracellular space]. STFRNBt, no gene assigned.
- ATP [cytosol] + H2O [cytosol] + Iron bound extracellular staphyloferrin A [extracellular space] => ADP [cytosol] + Fe2+ [cytosol] + H+ [cytosol] + Phosphate [cytosol] + Staphyloferrin A [cytosol]. Siderophore Mediated Iron Acquisition: Staphyloferrin B transport via ABC, encoded by k141_31_585.
- ATP [cytosol] + H2O [cytosol] + Staphyloferrin A [cytosol] => ADP [cytosol] + H+ [cytosol] + Phosphate [cytosol] + Staphyloferrin A [extracellular space]. Siderophore Mediated Iron Acquisition: Staphyloferrin A export, encoded by k141_31_585.
- ATP [cytosol] + H2O [cytosol] + Spermidine [extracellular space] => ADP [cytosol] + H+ [cytosol] + Phosphate [cytosol] + Spermidine [cytosol]. Spermidine transport via ABC system (EC 3.6.3.31), encoded by k141_13_215 or k141_31_1195 or k141_31_826 or (k141_13_84 and k141_31_667) or (k141_13_85 and k141_25_8).
- ATP [cytosol] + H2O [cytosol] + Sucrose [periplasm] => ADP [cytosol] + H+ [cytosol] + Phosphate [cytosol] + Sucrose [cytosol]. Sucrose ABC transporter (periplasm), encoded by k141_13_79 and k141_25_18 and k141_31_1195.
- Phosphoenolpyruvate [cytosol] + Sucrose [extracellular space] => Pyruvate [cytosol] + Sucrose 6-phosphate [cytosol]. Sucrose transport via PEP:Pyr PTS, encoded by k141_31_1135 or k141_31_938 or (k141_31_1135 and k141_31_938).
- ATP [cytosol] + H2O [cytosol] + Sulfate [extracellular space] => ADP [cytosol] + H+ [cytosol] + Phosphate [cytosol] + Sulfate [cytosol]. Sulfate transport via ABC system (EC 3.6.3.25), encoded by k141_24_12 or k141_31_463 or k141_31_59.
- Sulfur [extracellular space] <=> Sulfur [cytosol]. Sulfur diffusion, spontaneous (no gene).
- Succinate [cytosol] + L-tartrate [extracellular space] <=> Succinate [extracellular space] + L-tartrate [cytosol]. Tartrate/succinate antiporter, no gene assigned.
- ATP [cytosol] + H2O [cytosol] + Taurine [extracellular space] => ADP [cytosol] + H+ [cytosol] + Phosphate [cytosol] + Taurine [cytosol]. Taurine transport via ABC system (EC 3.6.3.36), encoded by k141_31_227 or k141_31_367 or k141_31_871.
- ATP [cytosol] + H2O [cytosol] + Thiamin [extracellular space] => ADP [cytosol] + H+ [cytosol] + Phosphate [cytosol] + Thiamin [cytosol]. Thiamine transport via ABC system, encoded by k141_31_226 and k141_31_227.
- H+ [extracellular space] + L-Threonine [extracellular space] => H+ [cytosol] + L-Threonine [cytosol]. L threonine reversible transport via proton symport, encoded by k141_28_69.
- ATP [cytosol] + H2O [cytosol] + Trehalose [extracellular space] => ADP [cytosol] + H+ [cytosol] + Phosphate [cytosol] + Trehalose [cytosol]. Trehalose  transport via ABC system, encoded by k141_30_8 or (k141_25_18 and k141_31_1166 and k141_31_1196).
- Phosphoenolpyruvate [cytosol] + Trehalose [extracellular space] => Pyruvate [cytosol] + Alpha,alpha'-Trehalose 6-phosphate [cytosol]. Trehalose transport via PEP:Pyr PTS (EC 2.7.1.69), encoded by k141_31_1135 or (k141_31_1135 and k141_31_938).
- H+ [extracellular space] + L-Tryptophan [extracellular space] => H+ [cytosol] + L-Tryptophan [cytosol]. L tryptophan reversible transport via proton symport, encoded by k141_28_69 or k141_28_93.
- ATP [cytosol] + H2O [cytosol] + Thiosulfate [extracellular space] => ADP [cytosol] + H+ [cytosol] + Phosphate [cytosol] + Thiosulfate [cytosol]. Thiosulfate transport via ABC system (EC 3.6.3.25), encoded by k141_24_12.
- Trithionate [extracellular space] => Trithionate [periplasm]. Trithionate transport, no gene assigned.
- H+ [extracellular space] + L-Tyrosine [extracellular space] => H+ [cytosol] + L-Tyrosine [cytosol]. L tyrosine reversible transport via proton symport, encoded by k141_28_69 or k141_28_93.
- H+ [extracellular space] + Urate [extracellular space] => H+ [cytosol] + Urate [cytosol]. Urate permease, encoded by k141_31_491 or k141_31_557.
- H+ [extracellular space] + Uracil [extracellular space] => H+ [cytosol] + Uracil [cytosol]. Uracil transport in via proton symport, encoded by k141_31_491 or k141_31_637.
- ATP [cytosol] + H2O [cytosol] + L-Valine [extracellular space] => ADP [cytosol] + H+ [cytosol] + Phosphate [cytosol] + L-Valine [cytosol]. L-valine transport via ABC system, encoded by k141_31_463 or k141_31_697 or k141_31_698 or k141_31_818 or (k141_31_841 and k141_31_842 and k141_31_843 and k141_31_844).
- H+ [extracellular space] + L-Valine [extracellular space] => H+ [cytosol] + L-Valine [cytosol]. L valine reversible transport via proton symport, encoded by k141_31_621 or k141_31_799 or (k141_31_620 and k141_31_621).
- H+ [extracellular space] + Xanthine [extracellular space] => H+ [cytosol] + Xanthine [cytosol]. Xanthine transport in via proton symport, encoded by k141_31_557.
- ATP [cytosol] + H2O [cytosol] + Xylotriose [extracellular space] => ADP [cytosol] + H+ [cytosol] + Phosphate [cytosol] + Xylotriose [cytosol]. Xylotriose ABC transport, encoded by k141_31_1006 and k141_31_1008 and k141_31_1009 and k141_31_552.
- ATP [cytosol] + H2O [cytosol] + Xylan (4 backbone units, 1 glcur side chain) [extracellular space] => ADP [cytosol] + H+ [cytosol] + Phosphate [cytosol] + Xylan (4 backbone units, 1 glcur side chain) [cytosol]. Oligo-xylan ABC transport, encoded by (k141_31_1006 and k141_31_1008 and k141_31_1009 and k141_31_552) or (k141_31_122 and k141_31_123 and k141_31_810 and k141_31_92).
- ATP [cytosol] + H2O [cytosol] + Xylobiose [extracellular space] => ADP [cytosol] + H+ [cytosol] + Phosphate [cytosol] + Xylobiose [cytosol]. Xylobiose ABC transport, encoded by k141_31_1006 and k141_31_1008 and k141_31_1009 and k141_31_552.
- ATP [cytosol] + H2O [cytosol] + D-Xylose [extracellular space] => ADP [cytosol] + H+ [cytosol] + Phosphate [cytosol] + D-Xylose [cytosol]. D-xylose transport via ABC system, encoded by k141_31_685 or (k141_31_1006 and k141_31_1008 and k141_31_1009 and k141_31_552) or (k141_31_122 and k141_31_123 and k141_31_810 and k141_31_92).
- H+ [extracellular space] + D-Xylose [extracellular space] => H+ [cytosol] + D-Xylose [cytosol]. D-xylose transport in via proton symport, encoded by k141_13_79.
- Folate [extracellular space] => Folate [cytosol]. Facilitated diffusion, encoded by k141_31_214 and k141_31_667.
- R Acetoin [extracellular space] + ATP [cytosol] + H2O [cytosol] => R Acetoin [cytosol] + ADP [cytosol] + H+ [cytosol] + Phosphate [cytosol]. Acetoin transport via ABC system, encoded by k141_31_664 or (k141_31_266 and k141_31_775 and k141_31_777).
- R Acetoin [cytosol] + ATP [cytosol] + H2O [cytosol] => R Acetoin [extracellular space] + ADP [cytosol] + H+ [cytosol] + Phosphate [cytosol]. Acetoin efflux  via ABC system, encoded by k141_31_266 and k141_31_775 and k141_31_777.
- Cadmium [cytosol] + H+ [extracellular space] + Potassium [extracellular space] => Cadmium [extracellular space] + H+ [cytosol] + Potassium [cytosol]. Cadminum transport out via antiport, encoded by k141_31_67.
- Potassium [extracellular space] <=> Potassium [cytosol]. Potassium transport via uniport (facilitated diffusion), encoded by k141_31_260.
- Potassium [cytosol] + Ammonium [extracellular space] => Potassium [extracellular space] + Ammonium [cytosol]. Ammonium transport out via K+ antiport, encoded by k141_31_1207.
- H+ [extracellular space] + Potassium [extracellular space] + Zinc [cytosol] => H+ [cytosol] + Potassium [cytosol] + Zinc [extracellular space]. Zinc transport out via antiport, encoded by k141_31_67.
- ATP [cytosol] + H2O [cytosol] + Zinc [extracellular space] => ADP [cytosol] + H+ [cytosol] + Phosphate [cytosol] + Zinc [cytosol]. Zinc transport via ABC system (EC 3.6.3.5), encoded by k141_13_215 or k141_28_67 or k141_31_486 or k141_31_585 or (k141_31_585 and k141_31_586) or (k141_31_807 and k141_31_809 and k141_31_810).
- Co2+ [cytosol] <=> Co2+ [extracellular space]. Cobalt (Co+2) transport via diffusion (extracellular to cytoplasm), encoded by k141_31_393.
- ATP [cytosol] + Co2+ [extracellular space] + H2O [cytosol] => ADP [cytosol] + Co2+ [cytosol] + H+ [cytosol] + Phosphate [cytosol]. Cobalt transport via ABC system, encoded by k141_31_214 or k141_31_667 or (k141_31_807 and k141_31_809 and k141_31_810).
- ATP [cytosol] + Copper [extracellular space] + H2O [cytosol] => ADP [cytosol] + Copper [cytosol] + H+ [cytosol] + Phosphate [cytosol]. Copper transport via ABC system (EC 3.6.3.4), encoded by k141_13_21.
- ATP [cytosol] + Copper [cytosol] + H2O [cytosol] => ADP [cytosol] + Copper [extracellular space] + H+ [cytosol] + Phosphate [cytosol]. Copper export via ATPase (EC 3.6.3.4), encoded by k141_13_21.
- ATP [cytosol] + H2O [cytosol] + Magnesium [extracellular space] => ADP [cytosol] + H+ [cytosol] + Magnesium [cytosol] + Phosphate [cytosol]. Magnesium transport via ABC system (EC 3.6.3.2), encoded by k141_31_129 or k141_31_393.
- Magnesium [cytosol] <=> Magnesium [extracellular space]. Magnesium transport in/out via permease (no H+), encoded by k141_31_393.
- ATP [cytosol] + H2O [cytosol] + Manganese [extracellular space] => ADP [cytosol] + H+ [cytosol] + Manganese [cytosol] + Phosphate [cytosol]. Manganese transport via ABC system (EC 3.6.3.35), encoded by k141_13_215 or k141_31_359 or k141_31_586 or (k141_31_584 and k141_31_585).
- ATP [cytosol] + H2O [cytosol] + Manganese [cytosol] => ADP [cytosol] + H+ [cytosol] + Manganese [extracellular space] + Phosphate [cytosol]. T0034b (EC 3.6.3.35), encoded by k141_31_586.
- H+ [extracellular space] + Manganese [extracellular space] => H+ [cytosol] + Manganese [cytosol]. Manganese transport in via proton symport, encoded by k141_13_127.
- 2 H+ [extracellular space] + Manganese [cytosol] => 2 H+ [cytosol] + Manganese [extracellular space]. Mn2t, encoded by k141_13_127.
- ATP [cytosol] + H2O [cytosol] + Molybdate [extracellular space] => ADP [cytosol] + H+ [cytosol] + Molybdate [cytosol] + Phosphate [cytosol]. Molybdate transport via ABC system (EC 3.6.3.29), encoded by k141_13_235 or k141_13_78 or (k141_31_1072 and k141_31_856).
- ATP [cytosol] + H2O [cytosol] + Molybdate [cytosol] => ADP [cytosol] + H+ [cytosol] + Molybdate [extracellular space] + Phosphate [cytosol]. T06232b (EC 3.6.3.29), encoded by k141_31_1072 and k141_31_856.
- ATP [cytosol] + H2O [cytosol] + Nickel [extracellular space] => ADP [cytosol] + H+ [cytosol] + Nickel [cytosol] + Phosphate [cytosol]. Nickel transport via ABC system (EC 3.6.3.24), encoded by k141_31_786 or k141_31_90 or (k141_31_121 and k141_31_122 and k141_31_810) or (k141_31_807 and k141_31_809 and k141_31_810).
- Nickel [cytosol] <=> Nickel [extracellular space]. Nickel transport in/out via permease(noH+), no gene assigned.
- ATP [cytosol] + H2O [cytosol] + D-Ribose [extracellular space] => ADP [cytosol] + H+ [cytosol] + Phosphate [cytosol] + D-Ribose [cytosol]. D-ribose transport via ABC system (EC 3.6.3.17), encoded by (k141_13_78 and k141_13_79) or (k141_31_683 and k141_31_685) or (k141_31_684 and k141_31_685) or (k141_13_252 and k141_13_78 and k141_25_18) or (k141_25_18 and k141_31_1166 and k141_31_1196) or (k141_31_683 and k141_31_685 and k141_31_686) or (k141_31_684 and k141_31_685 and k141_31_686).
- ATP [cytosol] + H2O [cytosol] + D-Ribose [cytosol] => ADP [cytosol] + H+ [cytosol] + Phosphate [cytosol] + D-Ribose [extracellular space]. D ribose transport out via ABC system, encoded by k141_31_683 and k141_31_685 and k141_31_686.

Subsystem: Transport